One subsystem of azospira_genomic (mishakula-group/community_sampling), a genome-scale metabolic model of an organism or community that the file does not name: 3 reactions and 1 gene.
The model file names no subsystems; reactions are grouped by the subsystem or pathway that their identifiers have in BiGG, VMH, KEGG or MetaCyc, so a group may be only a fragment of its pathway.

1. R05421, EC 3.1.8.1
   H2O0 [oryzae_c] + DNTP0 [oryzae_c] + 0.01 oryzae_rxn03721_oryzae_c0_oryzae_c upper bound [fraction_reaction] <=> H+0 [oryzae_c] + PNP0 [oryzae_c] + DETP0 [oryzae_c] + 0.01 oryzae_rxn03721_oryzae_c0_oryzae_c lower bound [fraction_reaction]
   Genes: oryzae_NC_016616_1_2503245_2502364
   KEGG R05421; MetaNetX MNXR109569

2. R05548, EC 3.1.8.1
   H2O0 [oryzae_c] + Paraoxon0 [oryzae_c] + 0.01 oryzae_rxn03837_oryzae_c0_oryzae_c upper bound [fraction_reaction] <=> H+0 [oryzae_c] + PNP0 [oryzae_c] + Diethylphosphoric acid0 [oryzae_c] + 0.01 oryzae_rxn03837_oryzae_c0_oryzae_c lower bound [fraction_reaction]
   Genes: oryzae_NC_016616_1_2503245_2502364
   KEGG R05548; MetaNetX MNXR109675

3. R03979, EC 3.1.8.1
   H2O0 [oryzae_c] + Aryl dialkyl phosphate0 [oryzae_c] + 0.01 oryzae_rxn11584_oryzae_c0_oryzae_c upper bound [fraction_reaction] <=> H+0 [oryzae_c] + Phenol0 [oryzae_c] + Dialkyl phosphate0 [oryzae_c] + 0.01 oryzae_rxn11584_oryzae_c0_oryzae_c lower bound [fraction_reaction]
   Genes: oryzae_NC_016616_1_2503245_2502364
   KEGG R03979; MetaNetX MNXR108565

Subsystem: methyl parathion degradation